One subsystem of HepG2 (SysBioChalmers/EnzymeConstrained_humanModels), a genome-scale metabolic model of an organism or community that the file does not name: 65 reactions and 27 genes.

1. HMR_3925, EC 1.5.1.34
   dihydrobiopterin + H+ + NADH <-> NAD+ + tetrahydrobiopterin  (cytosol)
   Genes: QDPR

2. HMR_4654, EC 1.5.1.3
   folate + H+ + NADH <-> dihydrofolate + NAD+  (cytosol)
   Genes: DHFR2 or DHFR

3. HMR_4332, EC 1.5.1.3
   dihydrofolate + H+ + NADH <-> NAD+ + THF  (cytosol)
   Genes: DHFR2 or DHFR

4. HMR_3972
   formaldehyde + THF -> 5,10-methylene-THF + H2O  (cytosol)

5. HMR_4442, EC 1.5.1.5
   5,10-methenyl-THF + NADPH <-> 5,10-methylene-THF + NADP+  (cytosol)
   Genes: MTHFD1

6. HMR_4446, EC 1.5.1.20
   5,10-methylene-THF + H+ + NADPH -> 5-methyl-THF + NADP+  (cytosol)
   Genes: MTHFR

7. HMR_4448, EC 1.5.1.20
   5,10-methylene-THF + H+ + NADH -> 5-methyl-THF + NAD+  (cytosol)
   Genes: MTHFR

8. HMR_8144, EC 1.5.1.5
   5,10-methenyl-THF + NADH <-> 5,10-methylene-THF + NAD+  (cytosol)
   Genes: MTHFD1 or ENSG00000244681

9. HMR_4333, EC 1.5.1.3
   dihydrofolate + H+ + NADPH <-> NADP+ + THF  (cytosol)
   Genes: DHFR2 or DHFR

10. HMR_4338, EC 3.5.4.9, 6.3.4.3
   ATP + formate + THF -> 10-formyl-THF + ADP + Pi  (cytosol)
   Genes: MTHFD1 or ENSG00000176115 or ENSG00000176134 or ENSG00000182021

11. HMR_4336, EC 1.5.1.6
   10-formyl-THF + H2O + NADP+ -> CO2 + H+ + NADPH + THF  (cytosol)
   Genes: ALDH1L2 or ALDH1L1

12. HMR_8108, EC 6.3.2.17
   4 ATP + 4 glutamate + THF -> 4 ADP + pentaglutamyl-folate(THF) + 4 Pi  (cytosol)
   Genes: FPGS

13. HMR_8109, EC 6.3.2.17
   ATP + glutamate + pentaglutamyl-folate(THF) -> ADP + hexaglutamyl-folate(THF) + Pi  (cytosol)
   Genes: FPGS

14. HMR_8110, EC 6.3.2.17
   ATP + glutamate + hexaglutamyl-folate(THF) -> ADP + heptaglutamyl-folate(THF) + Pi  (cytosol)
   Genes: FPGS

15. HMR_4503, EC 3.5.4.9
   10-formyl-THF + H+ <-> 5,10-methenyl-THF + H2O  (cytosol)
   Genes: MTHFD1

16. HMR_3929, EC 4.3.1.4
   5,10-methenyl-THF + NH3 <-> 5-formiminotetrahydrofolate + H+  (cytosol)
   Genes: FTCD

17. HMR_7908, EC 6.3.2.17
   10-formyl-THF + 4 ATP + 4 glutamate -> 10-formyl-THF-glu(5) + 4 ADP + 4 Pi  (cytosol)
   Genes: FPGS

18. HMR_7910, EC 6.3.2.17
   10-formyl-THF-glu(5) + ATP + glutamate -> 10-formyl-THF-glu(6) + ADP + Pi  (cytosol)
   Genes: FPGS

19. HMR_7912, EC 6.3.2.17
   10-formyl-THF-glu(6) + ATP + glutamate -> 10-formyl-THF-glu(7) + ADP + Pi  (cytosol)
   Genes: FPGS

20. HMR_4655, EC 1.5.1.3
   folate + H+ + NADPH <-> dihydrofolate + NADP+  (cytosol)
   Genes: DHFR2 or DHFR

21. HMR_8105, EC 6.3.2.17
   4 ATP + dihydrofolate + 4 glutamate -> 4 ADP + pentaglutamyl-folate(DHF) + 4 Pi  (cytosol)
   Genes: FPGS

22. HMR_8106, EC 6.3.2.17
   ATP + glutamate + pentaglutamyl-folate(DHF) -> ADP + hexaglutamyl-folate(DHF) + Pi  (cytosol)
   Genes: FPGS

23. HMR_8107, EC 6.3.2.17
   ATP + glutamate + hexaglutamyl-folate(DHF) -> ADP + heptaglutamyl-folate(DHF) + Pi  (cytosol)
   Genes: FPGS

24. HMR_4656, EC 1.5.1.3
   folate + H+ + NADPH -> dihydrofolate + NADP+  (mitochondria)
   Genes: DHFR2 or DHFR

25. HMR_4335, EC 1.5.1.3
   dihydrofolate + H+ + NADPH <-> NADP+ + THF  (mitochondria)
   Genes: DHFR2 or DHFR

26. HMR_3923, EC 1.8.1.4, 2.1.2.10
   glycine + NAD+ + THF -> 5,10-methylene-THF + CO2 + H+ + NADH + NH3  (mitochondria)
   Genes: DLD or GCSH or AMT or GLDC

27. HMR_4440, EC 1.5.1.15
   5,10-methenyl-THF + NADH <-> 5,10-methylene-THF + NAD+  (mitochondria)
   Genes: MTHFD2 or PRPF31 or MTHFD2L or ENSG00000181260

28. HMR_4444, EC 1.5.1.5
   5,10-methenyl-THF + NADPH <-> 5,10-methylene-THF + NADP+  (mitochondria)
   Genes: MTHFD2

29. HMR_4340, EC 3.5.4.9, 6.3.4.3
   ATP + formate + THF -> 10-formyl-THF + ADP + Pi  (mitochondria)
   Genes: MTHFD2 or MTHFD1L or MTHFD2L

30. HMR_4505, EC 3.5.4.9
   10-formyl-THF + H+ <-> 5,10-methenyl-THF + H2O  (mitochondria)
   Genes: MTHFD2 or MTHFD1L or MTHFD2L

31. HMR_4665, EC 2.1.2.10
   5,10-methenyl-THF + H2O -> 5-formyl-THF + H+  (mitochondria)
   Genes: AMT

32. HMR_4666, EC 6.3.3.2
   5-formyl-THF + ATP + H+ -> 5,10-methenyl-THF + ADP + Pi  (mitochondria)
   Genes: MTHFS

33. HMR_7909, EC 6.3.2.17
   10-formyl-THF + 4 ATP + 4 glutamate -> 10-formyl-THF-glu(5) + 4 ADP + 4 Pi  (mitochondria)
   Genes: FPGS

34. HMR_7911, EC 6.3.2.17
   10-formyl-THF-glu(5) + ATP + glutamate -> 10-formyl-THF-glu(6) + ADP + Pi  (mitochondria)
   Genes: FPGS

35. HMR_7913, EC 6.3.2.17
   10-formyl-THF-glu(6) + ATP + glutamate -> 10-formyl-THF-glu(7) + ADP + Pi  (mitochondria)
   Genes: FPGS

36. HMR_8115, EC 6.3.2.17
   4 ATP + 4 glutamate + THF -> 4 ADP + pentaglutamyl-folate(THF) + 4 Pi  (mitochondria)
   Genes: FPGS

37. HMR_8116, EC 6.3.2.17
   ATP + glutamate + pentaglutamyl-folate(THF) -> ADP + hexaglutamyl-folate(THF) + Pi  (mitochondria)
   Genes: FPGS

38. HMR_8117, EC 6.3.2.17
   ATP + glutamate + hexaglutamyl-folate(THF) -> ADP + heptaglutamyl-folate(THF) + Pi  (mitochondria)
   Genes: FPGS

39. HMR_8112, EC 6.3.2.17
   4 ATP + dihydrofolate + 4 glutamate -> 4 ADP + pentaglutamyl-folate(DHF) + 4 Pi  (mitochondria)
   Genes: FPGS

40. HMR_8113, EC 6.3.2.17
   ATP + glutamate + pentaglutamyl-folate(DHF) -> ADP + hexaglutamyl-folate(DHF) + Pi  (mitochondria)
   Genes: FPGS

41. HMR_8114, EC 6.3.2.17
   ATP + glutamate + hexaglutamyl-folate(DHF) -> ADP + heptaglutamyl-folate(DHF) + Pi  (mitochondria)
   Genes: FPGS

42. 5-Formyltetrahydrofolate:L-Glutamate N-Formiminotransferase, EC 2.1.2.5
   5-formyl-THF + glutamate -> N-formimino-L-glutamate + THF  (cytosol)
   Genes: FTCD

43. HMR_7145, EC 4.1.99.18
   GTP + H2O -> cPMP + PPi  (cytosol)
   Genes: MOCS1

44. HMR_7146
   cPMP + 2 PAPS -> molybdopterin + 2 PAP  (cytosol)
   Genes: MOCS2

45. HMR_7147, EC 2.7.7.75
   ATP + molybdopterin -> adenylated molybdopterin + PPi  (cytosol)
   Genes: GPHN

46. HMR_7922, EC 3.4.19.9
   10-formyl-THF-glu(7) + H2O -> 10-formyl-THF-glu(6) + glutamate  (extracellular)
   Genes: GGH

47. HMR_7921, EC 3.4.19.9
   10-formyl-THF-glu(6) + H2O -> 10-formyl-THF-glu(5) + glutamate  (extracellular)
   Genes: GGH

48. HMR_7920, EC 3.4.19.9
   10-formyl-THF-glu(5) + 4 H2O -> 10-formyl-THF + 4 glutamate  (extracellular)
   Genes: GGH

49. HMR_7925, EC 3.4.19.9
   10-formyl-THF-glu(7) + H2O -> 10-formyl-THF-glu(6) + glutamate  (lysosome)
   Genes: GGH

50. HMR_7919, EC 3.4.19.9
   10-formyl-THF-glu(6) + H2O -> 10-formyl-THF-glu(5) + glutamate  (lysosome)
   Genes: GGH

51. HMR_7916, EC 3.4.19.9
   10-formyl-THF-glu(5) + 4 H2O -> 10-formyl-THF + 4 glutamate  (lysosome)
   Genes: GGH

52. HMR_8139, EC 3.4.19.9
   H2O + heptaglutamyl-folate(DHF) -> glutamate + hexaglutamyl-folate(DHF)  (extracellular)
   Genes: GGH

53. HMR_8135, EC 3.4.19.9
   H2O + hexaglutamyl-folate(DHF) -> glutamate + pentaglutamyl-folate(DHF)  (extracellular)
   Genes: GGH

54. HMR_8129, EC 3.4.19.9
   4 H2O + pentaglutamyl-folate(DHF) -> dihydrofolate + 4 glutamate  (extracellular)
   Genes: GGH

55. HMR_8140, EC 3.4.19.9
   H2O + heptaglutamyl-folate(DHF) -> glutamate + hexaglutamyl-folate(DHF)  (lysosome)
   Genes: GGH

56. HMR_8136, EC 3.4.19.9
   H2O + hexaglutamyl-folate(DHF) -> glutamate + pentaglutamyl-folate(DHF)  (lysosome)
   Genes: GGH

57. HMR_8130, EC 3.4.19.9
   4 H2O + pentaglutamyl-folate(DHF) -> dihydrofolate + 4 glutamate  (lysosome)
   Genes: GGH

58. HMR_8141, EC 3.4.19.9
   H2O + heptaglutamyl-folate(THF) -> glutamate + hexaglutamyl-folate(THF)  (extracellular)
   Genes: GGH

59. HMR_8137, EC 3.4.19.9
   H2O + hexaglutamyl-folate(THF) -> glutamate + pentaglutamyl-folate(THF)  (extracellular)
   Genes: GGH

60. HMR_8132, EC 3.4.19.9
   4 H2O + pentaglutamyl-folate(THF) -> 4 glutamate + THF  (extracellular)
   Genes: GGH

61. HMR_8142, EC 3.4.19.9
   H2O + heptaglutamyl-folate(THF) -> glutamate + hexaglutamyl-folate(THF)  (lysosome)
   Genes: GGH

62. HMR_8138, EC 3.4.19.9
   H2O + hexaglutamyl-folate(THF) -> glutamate + pentaglutamyl-folate(THF)  (lysosome)
   Genes: GGH

63. HMR_8133, EC 3.4.19.9
   4 H2O + pentaglutamyl-folate(THF) -> 4 glutamate + THF  (lysosome)
   Genes: GGH

64. HMR_8143, EC 6.3.3.2
   5-formyl-THF + ATP + H+ -> 5,10-methenyl-THF + ADP + Pi  (cytosol)
   Genes: MTHFS

65. HMR_8758, EC 1.5.1.6
   formate + NAD+ -> CO2 + H+ + NADH  (cytosol)
   Genes: ALDH1L2 or ALDH1L1

Genes: DLD, GCSH, AMT, GLDC, QDPR, FTCD, DHFR2, DHFR, ALDH1L2, ALDH1L1, MTHFD1, ENSG00000176115, ENSG00000176134, ENSG00000182021, MTHFD2, MTHFD1L, MTHFD2L, PRPF31, ENSG00000181260, MTHFR, MTHFS, MOCS1, MOCS2, GPHN, FPGS, GGH, ENSG00000244681

Subsystem: Folate metabolism